Metabolic pathways - Desulfonema magnum (part 6 of 6)
KEGG pathway dmm01100
Organism: Desulfonema magnum (Prokaryotes > Bacteria > Thermodesulfobacteriota > Desulfonema)
Derived from the reference map by orthology, which does not show that the pathway is active here.

Further reactions:
L-Aspartate 4-semialdehyde <=> L-Homocysteine. Hydrogen sulfide + L-Aspartate 4-semialdehyde + 2 Reduced ferredoxin + 2 H+ <=> L-Homocysteine + H2O + 2 Oxidized ferredoxin (R12505, EC 2.8.1.16). Catalysed by L-aspartate semialdehyde sulfurtransferase: dnm_024620; L-aspartate semialdehyde sulfurtransferase ferredoxin: dnm_091980.
meso-2,6-Diaminoheptanedioate <=> UDP-N-acetylmuramoyl-L-alanyl-gamma-D-glutamyl-meso-2,6-diaminopimelate. ATP + UDP-N-acetylmuramoyl-L-alanyl-D-glutamate + meso-2,6-Diaminoheptanedioate <=> ADP + Orthophosphate + UDP-N-acetylmuramoyl-L-alanyl-gamma-D-glutamyl-meso-2,6-diaminopimelate (R02788, EC 6.3.2.13). Catalysed by UDP-N-acetylmuramoyl-L-alanyl-D-glutamate--2,6-diaminopimelate ligase: murE (dnm_064370).
UDP-N-acetylmuramoyl-L-alanyl-gamma-D-glutamyl-meso-2,6-diaminopimelate <=> UDP-N-acetylmuramoyl-L-alanyl-D-glutamyl-6-carboxy-L-lysyl-D-alanyl-D-alanine. ATP + UDP-N-acetylmuramoyl-L-alanyl-gamma-D-glutamyl-meso-2,6-diaminopimelate + D-Alanyl-D-alanine <=> ADP + Orthophosphate + UDP-N-acetylmuramoyl-L-alanyl-D-glutamyl-6-carboxy-L-lysyl-D-alanyl-D-alanine (R04617, EC 6.3.2.10). Catalysed by UDP-N-acetylmuramoyl-tripeptide--D-alanyl-D-alanine ligase: murF (dnm_000490).
UDP-N-acetylmuramoyl-L-alanyl-D-glutamyl-6-carboxy-L-lysyl-D-alanyl-D-alanine <=> Undecaprenyl-diphospho-N-acetylmuramoyl-L-alanyl-D-glutamyl-meso-2,6-diaminopimeloyl-D-alanyl-D-alanine. UDP-N-acetylmuramoyl-L-alanyl-D-glutamyl-6-carboxy-L-lysyl-D-alanyl-D-alanine + di-trans,poly-cis-Undecaprenyl phosphate <=> UMP + Undecaprenyl-diphospho-N-acetylmuramoyl-L-alanyl-D-glutamyl-meso-2,6-diaminopimeloyl-D-alanyl-D-alanine (R05630, EC 2.7.8.13). Catalysed by phospho-N-acetylmuramoyl-pentapeptide-transferase: mraY (dnm_000510).
Undecaprenyl-diphospho-N-acetylmuramoyl-L-alanyl-D-glutamyl-meso-2,6-diaminopimeloyl-D-alanyl-D-alanine <=> Undecaprenyl-diphospho-N-acetylmuramoyl-(N-acetylglucosamine)-L-alanyl-D-glutamyl-meso-2,6-diaminopimeloyl-D-alanyl-D-alanine. Undecaprenyl-diphospho-N-acetylmuramoyl-L-alanyl-D-glutamyl-meso-2,6-diaminopimeloyl-D-alanyl-D-alanine + UDP-N-acetyl-alpha-D-glucosamine <=> Undecaprenyl-diphospho-N-acetylmuramoyl-(N-acetylglucosamine)-L-alanyl-D-glutamyl-meso-2,6-diaminopimeloyl-D-alanyl-D-alanine + UDP (R05032, EC 2.4.1.227). Catalysed by UDP-N-acetylglucosamine--N-acetylmuramyl-(pentapeptide) pyrophosphoryl-undecaprenol N-acetylglucosamine transferase: murG (dnm_000540).
UDP-glucose <=> D-Glucose 1-phosphate. UDP-glucose + H2O <=> UMP + D-Glucose 1-phosphate (R00287, EC 3.6.1.9). Catalysed by nucleoside triphosphate diphosphatase: mazG.
Cobamide coenzyme <=> Adenosyl cobinamide phosphate. Cobamide coenzyme + H2O <=> Adenosyl cobinamide phosphate + alpha-Ribazole (R12857). Catalysed by adenosylcobalamin phosphodiesterase: dnm_058120.
4-Hydroxybenzoyl-CoA <=> 4-Hydroxybenzoate. 4-Hydroxybenzoyl-CoA + H2O <=> 4-Hydroxybenzoate + CoA (R01301, EC 3.1.2.23). Catalysed by 4-hydroxybenzoyl-CoA thioesterase: dnm_074430.
Phenylacetyl-CoA <=> Phenylacetic acid. Phenylacetyl-CoA + H2O <=> Phenylacetic acid + CoA (R09840, EC 3.1.2.-). Catalysed by acyl-CoA thioesterase: dnm_003880, dnm_079480.
3-Hydroxyanthranilate <=> Cinnavalininate. 2 3-Hydroxyanthranilate + 4 Oxygen <=> Cinnavalininate + 2 Superoxide + 2 Hydrogen peroxide + 2 H+ (R02670, EC 1.11.1.6). Catalysed by catalase: katA (dnm_031080).
Nicotinate D-ribonucleotide <=> Nicotinate. Nicotinate D-ribonucleotide + Diphosphate + ADP + Orthophosphate <=> Nicotinate + 5-Phospho-alpha-D-ribose 1-diphosphate + ATP + H2O + H+ (R01724, EC 6.3.4.21). Catalysed by nicotinate phosphoribosyltransferase: pncB (dnm_045300).
Nicotinamide <=> 1-Methylnicotinamide. S-Adenosyl-L-methionine + Nicotinamide + H+ <=> S-Adenosyl-L-homocysteine + 1-Methylnicotinamide (R01269, EC 2.1.1.1). Catalysed by nicotinamide N-methyltransferase: dnm_038790.
Nicotinate D-ribonucleotide <=> Deamino-NAD+. Deamino-NAD+ + H2O <=> AMP + Nicotinate D-ribonucleotide (R03004, EC 3.6.1.22, 3.6.1.9). Catalysed by NAD+ diphosphatase: dnm_021140; nucleoside triphosphate diphosphatase: mazG.
Nicotinate D-ribonucleotide <=> Nicotinate D-ribonucleoside. Nicotinate D-ribonucleotide + H2O <=> Nicotinate D-ribonucleoside + Orthophosphate (R03346, EC 3.1.3.5). Catalysed by 5'-nucleotidase: dnm_000070; 5'/3'-nucleotidase: surE.
NAD+ <=> NADP+. ATP + NAD+ <=> ADP + NADP+ (R00104, EC 2.7.1.23). Catalysed by NAD+ kinase: nadK (dnm_011300).
NAD+ <=> Nicotinamide. NAD+ + Histone N6-acetyl-L-lysine + H2O <=> Nicotinamide + Histone-L-lysine + O-Acetyl-ADP-ribose + H+ (R10633, EC 2.3.1.286). Catalysed by NAD-dependent protein deacetylase/lipoamidase: dnm_000230, cobB1 (dnm_045440), dnm_083880.
NAD+ <=> Nicotinamide. NAD+ + Protein N6-acetyl-L-lysine + H2O <=> Nicotinamide + Protein lysine + O-Acetyl-ADP-ribose + H+ (R10634, EC 2.3.1.286). Catalysed by NAD-dependent protein deacetylase/lipoamidase: dnm_000230, cobB1, dnm_083880.
dGDP <=> dGTP. dGTP + Pyruvate <=> dGDP + Phosphoenolpyruvate (R01858, EC 2.7.1.40). Catalysed by pyruvate kinase: pyk.
dGDP <=> dGMP. ATP + dGMP <=> ADP + dGDP (R02090, EC 2.7.4.8). Catalysed by guanylate kinase: gmk.
dCDP <=> dCMP. ATP + dCMP <=> ADP + dCDP (R01665, EC 2.7.4.25). Catalysed by CMP/dCMP kinase: cmk.
4-Methyl-2-oxopentanoate <=> 3-Methylbutanoyl-CoA. 4-Methyl-2-oxopentanoate + CoA + 2 Oxidized ferredoxin <=> 3-Methylbutanoyl-CoA + CO2 + 2 Reduced ferredoxin + H+ (R08566, EC 1.2.7.7). Catalysed by 2-oxoisovalerate ferredoxin oxidoreductase beta subunit: dnm_023500.
L-Alanine <=> Pyruvate. L-Alanine + NAD+ + H2O <=> Pyruvate + Ammonia + NADH + H+ (R00396, EC 1.4.1.1). Catalysed by alanine dehydrogenase: ald (dnm_048230).
L-Alanine <=> D-Alanine (R00401, EC 5.1.1.1). Catalysed by alanine racemase: alr (dnm_003750).
Formylmethanofuran <=> Formate. Formylmethanofuran + H2O <=> Formate + Methanofuran (R08060, EC 1.2.7.12). Catalysed by formylmethanofuran dehydrogenase subunit E: dnm_049960, dnm_069860.
Formate <=> CO2. Formate + Coenzyme F420 <=> CO2 + Reduced coenzyme F420 (R10797, EC 1.17.98.3). Catalysed by formate dehydrogenase (coenzyme F420) beta subunit: dnm_011400, dnm_084970.
D-Arginine <=> 5-Guanidino-2-oxopentanoate. D-Arginine + 2-Oxo acid <=> 5-Guanidino-2-oxopentanoate + D-Amino acid (R02924, EC 2.6.1.21). Catalysed by D-alanine transaminase: dat.
Indole <=> L-Tryptophan. L-Serine + Indole <=> L-Tryptophan + H2O (R00674, EC 4.2.1.20). Catalysed by tryptophan synthase alpha chain: trpA; tryptophan synthase beta chain: trpB1; tryptophan synthase beta chain: trpB2.
O-Phospho-L-serine <=> L-Cysteine. O-Phospho-L-serine + Hydrogen sulfide <=> L-Cysteine + Orthophosphate (R07274, EC 2.5.1.47). Catalysed by cysteine synthase: cysK.
dTTP <=> dTMP. dTTP + H2O <=> dTMP + Diphosphate (R11323, EC 3.6.1.9, 3.6.1.-). Catalysed by nucleoside triphosphate diphosphatase: mazG; nucleoside triphosphate pyrophosphatase: dnm_021200.
Thymidine <=> dTMP. dTMP + H2O <=> Thymidine + Orthophosphate (R01569, EC 3.1.3.5). Catalysed by 5'-nucleotidase: dnm_000070; 5'/3'-nucleotidase: surE.
3-Hydroxypimeloyl-CoA <=> 3-Oxopimeloyl-CoA. 3-Hydroxypimeloyl-CoA + NAD+ <=> 3-Oxopimeloyl-CoA + NADH + H+ (R05305, EC 1.1.1.35). Catalysed by 3-hydroxyacyl-CoA dehydrogenase: dnm_009430.
3-Oxopimeloyl-CoA <=> Glutaryl-CoA. 3-Oxopimeloyl-CoA + CoA <=> Glutaryl-CoA + Acetyl-CoA (R05586, EC 2.3.1.16). Catalysed by acetyl-CoA acyltransferase: fadA.
Biotin <=> Biotinyl-5'-AMP. ATP + Biotin <=> Diphosphate + Biotinyl-5'-AMP (R01074, EC 6.3.4.15). Catalysed by BirA family transcriptional regulator, biotin operon repressor / biotin---[acetyl-CoA-carboxylase] ligase: dnm_062600.
Biotinyl-5'-AMP <=> Holo-[carboxylase]. Biotinyl-5'-AMP + Apo-[carboxylase] <=> AMP + Holo-[carboxylase] (R05145, EC 6.3.4.15). Catalysed by BirA family transcriptional regulator, biotin operon repressor / biotin---[acetyl-CoA-carboxylase] ligase: dnm_062600.
Maltose <=> D-Glucose. Amylose + n D-Glucose <=> n Maltose (R05196, EC 2.4.1.25). Catalysed by 4-alpha-glucanotransferase: dnm_021390.
Tetrahydrobiopterin <=> 7,8-Dihydrobiopterin. Tetrahydrobiopterin + NADP+ <=> 7,8-Dihydrobiopterin + NADPH + H+ (R11765, EC 1.5.1.3). Catalysed by dihydrofolate reductase: dnm_016570.
Reduced FMN <=> Prenylated FMNH2. Dimethylallyl phosphate + Reduced FMN <=> Prenylated FMNH2 + Orthophosphate (R11225, EC 2.5.1.129). Catalysed by flavin prenyltransferase: ubiX.
Molybdoenzyme molybdenum cofactor <=> Guanylyl molybdenum cofactor. Molybdoenzyme molybdenum cofactor + GTP <=> Guanylyl molybdenum cofactor + Diphosphate (R11581, EC 2.7.7.77). Catalysed by molybdenum cofactor guanylyltransferase: mobA (dnm_031920).
5-Oxoproline <=> L-Glutamate. ATP + 5-Oxoproline + 2 H2O <=> ADP + Orthophosphate + L-Glutamate (R00251, EC 3.5.2.9). Catalysed by 5-oxoprolinase (ATP-hydrolysing): dnm_070750.
Propanoate <=> Propanoyl-CoA. ATP + Propanoate + CoA <=> ADP + Orthophosphate + Propanoyl-CoA (R00920, EC 6.2.1.13). Catalysed by acetate---CoA ligase (ADP-forming): dnm_025880, dnm_078120.
Propanoate <=> Propanoyl-CoA. ATP + Propanoate + CoA <=> AMP + Diphosphate + Propanoyl-CoA (R00925, EC 6.2.1.1, 6.2.1.17). Catalysed by acetyl-CoA synthetase: acsA1, acsA3, dnm_085800; propionyl-CoA synthetase: prpE1 (dnm_042780), prpE2 (dnm_076770).
D-Tagatose 6-phosphate <=> D-Tagatose 1,6-bisphosphate. D-Tagatose 6-phosphate + ATP <=> D-Tagatose 1,6-bisphosphate + ADP (R03236, EC 2.7.1.11). Catalysed by 6-phosphofructokinase 1: pfkA.
D-Tagatose 6-phosphate <=> D-Tagatose 1,6-bisphosphate. CTP + D-Tagatose 6-phosphate <=> CDP + D-Tagatose 1,6-bisphosphate (R03237, EC 2.7.1.11). Catalysed by 6-phosphofructokinase 1: pfkA.
D-Tagatose 6-phosphate <=> D-Tagatose 1,6-bisphosphate. UTP + D-Tagatose 6-phosphate <=> UDP + D-Tagatose 1,6-bisphosphate (R03238, EC 2.7.1.11). Catalysed by 6-phosphofructokinase 1: pfkA.
D-Tagatose 6-phosphate <=> D-Tagatose 1,6-bisphosphate. ITP + D-Tagatose 6-phosphate <=> IDP + D-Tagatose 1,6-bisphosphate (R03239, EC 2.7.1.11). Catalysed by 6-phosphofructokinase 1: pfkA.
myo-Inositol 4-phosphate <=> myo-Inositol. myo-Inositol 4-phosphate + H2O <=> myo-Inositol + Orthophosphate (R01186, EC 3.1.3.25). Catalysed by myo-inositol-1(or 4)-monophosphatase: dnm_023010, dnm_052160, suhB.
N1-(3-Aminopropyl)agmatine <=> Spermidine. N1-(3-Aminopropyl)agmatine + H2O <=> Spermidine + Urea (R10347, EC 3.5.3.24). Catalysed by N1-aminopropylagmatine ureohydrolase: speB (dnm_078930).
3,4-Dihydroxymandelaldehyde <=> 3,4-Dihydroxyphenylethyleneglycol. 3,4-Dihydroxyphenylethyleneglycol + NAD+ <=> 3,4-Dihydroxymandelaldehyde + NADH + H+ (R04880, EC 1.1.1.1). Catalysed by alcohol dehydrogenase: dnm_090160.
L-Glutamate 5-semialdehyde <=> L-Glutamate. L-Glutamate 5-semialdehyde + NAD+ + H2O <=> L-Glutamate + NADH + H+ (R00245, EC 1.2.1.88). Catalysed by RHH-type transcriptional regulator, proline utilization regulon repressor / proline dehydrogenase / delta 1-pyrroline-5-carboxylate dehydrogenase: rocA.
3'-Phosphoadenylyl sulfate <=> Adenylyl sulfate. 3'-Phosphoadenylyl sulfate + H2O <=> Adenylyl sulfate + Orthophosphate (R00508, EC 3.1.3.7). Catalysed by 3'(2'), 5'-bisphosphate nucleotidase: cysQ (dnm_073660); bifunctional oligoribonuclease and PAP phosphatase NrnA: dnm_094920.
sn-Glycerol 3-phosphate <=> Glycerone phosphate. sn-Glycerol 3-phosphate + NAD+ <=> Glycerone phosphate + NADH + H+ (R00842, EC 1.1.1.94). Catalysed by glycerol-3-phosphate dehydrogenase (NAD(P)+): gpsA (dnm_096380).
sn-Glycerol 3-phosphate <=> Glycerone phosphate. sn-Glycerol 3-phosphate + NADP+ <=> Glycerone phosphate + NADPH + H+ (R00844, EC 1.1.1.94). Catalysed by glycerol-3-phosphate dehydrogenase (NAD(P)+): gpsA.
sn-Glycerol 3-phosphate <=> Glycerone phosphate. sn-Glycerol 3-phosphate + FAD <=> Glycerone phosphate + FADH2 (R00848, EC 1.1.5.3). Catalysed by glycerol-3-phosphate dehydrogenase: dnm_056590.
sn-Glycerol 3-phosphate <=> 1-Acyl-sn-glycerol 3-phosphate. Acyl phosphate + sn-Glycerol 3-phosphate <=> 1-Acyl-sn-glycerol 3-phosphate + Orthophosphate (R12241, EC 2.3.1.275). Catalysed by acyl phosphate:glycerol-3-phosphate acyltransferase: plsY (dnm_075010).
4-Deoxy-L-threo-hex-4-enopyranuronate <=> 5-Dehydro-4-deoxy-D-glucuronate (R13196, EC 4.2.99.25). Catalysed by unsaturated pyranuronate lyase: dnm_057900.
CDP-diacylglycerol <=> Phosphatidylglycerophosphate. CDP-diacylglycerol + sn-Glycerol 3-phosphate <=> CMP + Phosphatidylglycerophosphate (R01801, EC 2.7.8.5). Catalysed by CDP-diacylglycerol---glycerol-3-phosphate 3-phosphatidyltransferase: pgsA (dnm_034470).
Phosphatidylglycerophosphate <=> Phosphatidylglycerol. Phosphatidylglycerophosphate + H2O <=> Phosphatidylglycerol + Orthophosphate (R02029, EC 3.1.3.27). Catalysed by phosphatidylglycerophosphatase A: dnm_080590.
CDP-diacylglycerol + Phosphatidylglycerol <=> Cardiolipin. Phosphatidylglycerol + CDP-diacylglycerol <=> Cardiolipin + CMP (R02030, EC 2.7.8.41). Catalysed by cardiolipin synthase (CMP-forming): dnm_092060.
D-Glucose 6-phosphate <=> D-Fructose 6-phosphate (R00771, EC 5.3.1.9). Catalysed by glucose-6-phosphate isomerase: pgi.
D-Ornithine <=> 5-Amino-2-oxopentanoic acid. D-Ornithine + 2-Oxo acid <=> 5-Amino-2-oxopentanoic acid + D-Amino acid (R02459, EC 2.6.1.21). Catalysed by D-alanine transaminase: dat.
Glutathione <=> Cys-Gly. Glutathione + H2O <=> Cys-Gly + L-Glutamate (R00494, EC 3.4.19.13). Catalysed by gamma-glutamyltranspeptidase / glutathione hydrolase: dnm_025980.
Cys-Gly <=> Glycine + L-Cysteine. Cys-Gly + H2O <=> L-Cysteine + Glycine (R00899, EC 3.4.11.1). Catalysed by leucyl aminopeptidase: pepA (dnm_088920).
Glutathione <=> (5-L-Glutamyl)-L-amino acid. Glutathione + L-Amino acid <=> Cys-Gly + (5-L-Glutamyl)-L-amino acid (R01262, EC 2.3.2.2). Catalysed by gamma-glutamyltranspeptidase / glutathione hydrolase: dnm_025980.
R-S-Glutathione <=> R-S-Cysteinylglycine. R-S-Glutathione + H2O <=> R-S-Cysteinylglycine + L-Glutamate (R03916, EC 2.3.2.2). Catalysed by gamma-glutamyltranspeptidase / glutathione hydrolase: dnm_025980.
R-S-Cysteinylglycine <=> S-Substituted L-cysteine. R-S-Cysteinylglycine + H2O <=> S-Substituted L-cysteine + Glycine (R04951, EC 3.4.11.1). Catalysed by leucyl aminopeptidase: pepA.
Glutathione disulfide <=> Glutathione. 2 Glutathione + ROOH <=> Glutathione disulfide + H2O + ROH (R12578, EC 1.11.1.27). Catalysed by glutaredoxin/glutathione-dependent peroxiredoxin: dnm_007670.
Trithionate <=> HSO3-. Trithionate + HO- + NAD+ + 2 H2O <=> 3 HSO3- + NADH + H+ (R00295, EC 1.8.1.22). Catalysed by dissimilatory sulfite reductase alpha subunit: dsrA; dissimilatory sulfite reductase beta subunit: dsrB.
L-Asparagine <=> L-Aspartate. L-Asparagine + H2O <=> L-Aspartate + Ammonia (R00485, EC 3.5.1.1). Catalysed by L-asparaginase: dnm_005170.
L-Asparagine <=> L-Aspartate. ATP + L-Aspartate + L-Glutamine + H2O <=> AMP + Diphosphate + L-Asparagine + L-Glutamate (R00578, EC 6.3.5.4). Catalysed by asparagine synthase (glutamine-hydrolysing): asnB1 (dnm_012070), asnB2 (dnm_016270), asnB3 (dnm_016290), dnm_073570, asnB4 (dnm_100060).
ITP <=> IMP. ITP + H2O <=> IMP + Diphosphate (R00720, EC 3.6.1.66). Catalysed by XTP/dITP diphosphohydrolase: rdgB; nucleoside triphosphate diphosphatase: mazG.
ITP <=> IDP. ATP + IDP <=> ADP + ITP (R00722, EC 2.7.4.6). Catalysed by nucleoside-diphosphate kinase: Ndk.
Ethanol <=> Acetaldehyde. Ethanol + NAD+ <=> Acetaldehyde + NADH + H+ (R00754, EC 1.1.1.1). Catalysed by alcohol dehydrogenase: dnm_090160.
D-Sorbitol <=> D-Fructose. D-Sorbitol + NAD+ <=> D-Fructose + NADH + H+ (R00875, EC 1.1.1.14). Catalysed by L-iditol 2-dehydrogenase: dnm_005840.
Dolichyl phosphate D-mannose <=> GDP-mannose + Dolichyl phosphate. GDP-mannose + Dolichyl phosphate <=> GDP + Dolichyl phosphate D-mannose (R01009, EC 2.4.1.83). Catalysed by dolichol-phosphate mannosyltransferase: dnm_008390.
ADP-ribose <=> D-Ribose 5-phosphate. ADP-ribose + H2O <=> AMP + D-Ribose 5-phosphate (R01054, EC 3.6.1.13, 3.6.1.-). Catalysed by ADP-ribose diphosphatase: dnm_027040, dnm_034820.
Cob(I)alamin <=> Cobamide coenzyme. ATP + Cob(I)alamin <=> Triphosphate + Cobamide coenzyme (R01492, EC 2.5.1.17). Catalysed by cob(I)alamin adenosyltransferase: dnm_036820.
Deoxycytidine <=> dCMP. dCMP + H2O <=> Deoxycytidine + Orthophosphate (R01664, EC 3.1.3.5). Catalysed by 5'-nucleotidase: dnm_000070; 5'/3'-nucleotidase: surE.
Butanoic acid <=> Butanoyl-CoA. ATP + Butanoic acid + CoA <=> AMP + Diphosphate + Butanoyl-CoA (R01176, EC 6.2.1.2). Catalysed by medium-chain acyl-CoA synthetase: dnm_063620.
(R)-S-Lactoylglutathione <=> (R)-Lactate. (R)-S-Lactoylglutathione + H2O <=> Glutathione + (R)-Lactate (R01736, EC 3.1.2.6). Catalysed by hydroxyacylglutathione hydrolase: dnm_013390, dnm_028170, dnm_058160.
Nicotinamide-beta-riboside <=> Nicotinamide D-ribonucleotide. Nicotinamide D-ribonucleotide + H2O <=> Nicotinamide-beta-riboside + Orthophosphate (R02323, EC 3.1.3.5). Catalysed by 5'-nucleotidase: dnm_000070; 5'/3'-nucleotidase: surE.
Nicotinamide D-ribonucleotide <=> NAD+. NAD+ + H2O <=> AMP + Nicotinamide D-ribonucleotide (R00103, EC 3.6.1.22, 3.6.1.9). Catalysed by NAD+ diphosphatase: dnm_021140; nucleoside triphosphate diphosphatase: mazG.
Nicotinamide D-ribonucleotide <=> NAD+. ATP + Nicotinamide D-ribonucleotide <=> Diphosphate + NAD+ (R00137, EC 2.7.7.18). Catalysed by nicotinate-nucleotide adenylyltransferase: nadD.
Deoxyuridine <=> dUMP. dUMP + H2O <=> Deoxyuridine + Orthophosphate (R02102, EC 3.1.3.5). Catalysed by 5'-nucleotidase: dnm_000070; 5'/3'-nucleotidase: surE.
Deoxyuridine <=> Uracil. Deoxyuridine + Orthophosphate <=> Uracil + 2-Deoxy-D-ribose 1-phosphate (R02484, EC 2.4.2.3). Catalysed by uridine phosphorylase: udp.
beta-D-Fructose 6-phosphate <=> alpha-D-Glucose 6-phosphate. alpha-D-Glucose 6-phosphate <=> beta-D-Fructose 6-phosphate (R02740, EC 5.3.1.9). Catalysed by glucose-6-phosphate isomerase: pgi.
3-Oxoacyl-[acyl-carrier protein] <=> (3R)-3-Hydroxyacyl-[acyl-carrier protein]. (3R)-3-Hydroxyacyl-[acyl-carrier protein] + NADP+ <=> 3-Oxoacyl-[acyl-carrier protein] + NADPH + H+ (R02767, EC 1.1.1.100). Catalysed by 3-oxoacyl-[acyl-carrier protein] reductase: dnm_023000, dnm_055550, dnm_058990, fabG.
(3R)-3-Hydroxyacyl-[acyl-carrier protein] <=> trans-2,3-Dehydroacyl-[acyl-carrier protein]. (3R)-3-Hydroxyacyl-[acyl-carrier protein] <=> trans-2,3-Dehydroacyl-[acyl-carrier protein] + H2O (R10208, EC 4.2.1.59). Catalysed by 3-hydroxyacyl-[acyl-carrier-protein] dehydratase: fabZ.
UDP-N-acetylmuramoyl-L-alanine <=> UDP-N-acetylmuramoyl-L-alanyl-D-glutamate. ATP + UDP-N-acetylmuramoyl-L-alanine + D-Glutamate <=> ADP + Orthophosphate + UDP-N-acetylmuramoyl-L-alanyl-D-glutamate (R02783, EC 6.3.2.9). Catalysed by UDP-N-acetylmuramoylalanine--D-glutamate ligase: murD (dnm_000520).
UDP-N-acetylmuramoyl-L-alanyl-gamma-D-glutamyl-L-lysine <=> UDPMurNAc(oyl-L-Ala-D-gamma-Glu-L-Lys-D-Ala-D-Ala). ATP + UDP-N-acetylmuramoyl-L-alanyl-gamma-D-glutamyl-L-lysine + D-Alanyl-D-alanine <=> ADP + Orthophosphate + UDPMurNAc(oyl-L-Ala-D-gamma-Glu-L-Lys-D-Ala-D-Ala) (R04573, EC 6.3.2.10). Catalysed by UDP-N-acetylmuramoyl-tripeptide--D-alanyl-D-alanine ligase: murF.
UDPMurNAc(oyl-L-Ala-D-gamma-Glu-L-Lys-D-Ala-D-Ala) <=> MurAc(oyl-L-Ala-D-gamma-Glu-L-Lys-D-Ala-D-Ala)-diphospho-undecaprenol. UDPMurNAc(oyl-L-Ala-D-gamma-Glu-L-Lys-D-Ala-D-Ala) + di-trans,poly-cis-Undecaprenyl phosphate <=> UMP + MurAc(oyl-L-Ala-D-gamma-Glu-L-Lys-D-Ala-D-Ala)-diphospho-undecaprenol (R05629, EC 2.7.8.13). Catalysed by phospho-N-acetylmuramoyl-pentapeptide-transferase: mraY.
MurAc(oyl-L-Ala-D-gamma-Glu-L-Lys-D-Ala-D-Ala)-diphospho-undecaprenol <=> Undecaprenyl-diphospho-N-acetylmuramoyl-(N-acetylglucosamine)-L-alanyl-gamma-D-glutamyl-L-lysyl-D-alanyl-D-alanine. MurAc(oyl-L-Ala-D-gamma-Glu-L-Lys-D-Ala-D-Ala)-diphospho-undecaprenol + UDP-N-acetyl-alpha-D-glucosamine <=> Undecaprenyl-diphospho-N-acetylmuramoyl-(N-acetylglucosamine)-L-alanyl-gamma-D-glutamyl-L-lysyl-D-alanyl-D-alanine + UDP (R05662, EC 2.4.1.227). Catalysed by UDP-N-acetylglucosamine--N-acetylmuramyl-(pentapeptide) pyrophosphoryl-undecaprenol N-acetylglucosamine transferase: murG.
XTP <=> Xanthosine 5'-phosphate. XTP + H2O <=> Xanthosine 5'-phosphate + Diphosphate (R02720, EC 3.6.1.66). Catalysed by XTP/dITP diphosphohydrolase: rdgB.
Pantetheine <=> Pantetheine 4'-phosphate. ATP + Pantetheine <=> ADP + Pantetheine 4'-phosphate (R02971, EC 2.7.1.33). Catalysed by type III pantothenate kinase: coaX.
Reduced coenzyme F420 <=> Coenzyme F420. Coenzyme F420 + Hydrogen <=> Reduced coenzyme F420 (R03025, EC 1.12.98.1). Catalysed by coenzyme F420 hydrogenase subunit beta: dnm_016200.
Vinylacetyl-CoA <=> Crotonoyl-CoA (R03031, EC 5.3.3.3). Catalysed by 4-hydroxybutyryl-CoA dehydratase / vinylacetyl-CoA-Delta-isomerase: dnm_056620.
UDP-N-acetylmuramoyl-L-alanine <=> UDP-N-acetylmuramate. ATP + UDP-N-acetylmuramate + L-Alanine <=> ADP + Orthophosphate + UDP-N-acetylmuramoyl-L-alanine (R03193, EC 6.3.2.8). Catalysed by UDP-N-acetylmuramate--alanine ligase: murC (dnm_000550).
2-Carboxy-2,5-dihydro-5-oxofuran-2-acetate <=> 2-Oxo-2,3-dihydrofuran-5-acetate. 2-Carboxy-2,5-dihydro-5-oxofuran-2-acetate <=> 2-Oxo-2,3-dihydrofuran-5-acetate + CO2 (R03470, EC 4.1.1.44). Catalysed by 4-carboxymuconolactone decarboxylase: dnm_014580, dnm_087120.
3'-AMP <=> Adenosine. 3'-AMP + H2O <=> Adenosine + Orthophosphate (R01562, EC 3.1.3.6). Catalysed by 5'/3'-nucleotidase: surE.
3'-UMP <=> Uridine. 3'-UMP + H2O <=> Uridine + Orthophosphate (R01877, EC 3.1.3.6). Catalysed by 5'/3'-nucleotidase: surE.
Carbamate <=> Carbamoyl phosphate. ATP + Carbamate <=> ADP + Carbamoyl phosphate (R01395, EC 2.7.2.2, 6.3.5.5). Catalysed by carbamate kinase: arcC; carbamoyl-phosphate synthase large subunit: carB1, carB2; carbamoyl-phosphate synthase small subunit: carA.
D-Allose 6-phosphate <=> D-Allulose 6-phosphate (R09030, EC 5.3.1.6). Catalysed by ribose 5-phosphate isomerase B: rpiB.
Hydrogen selenide <=> Selenophosphoric acid. ATP + Hydrogen selenide + H2O <=> AMP + Selenophosphoric acid + Orthophosphate (R03595, EC 2.7.9.3). Catalysed by selenide, water dikinase: selD (dnm_010900).
Selenophosphoric acid <=> L-Selenocysteinyl-tRNA(Sec). L-Seryl-tRNA(Sec) + Selenophosphoric acid <=> L-Selenocysteinyl-tRNA(Sec) + Orthophosphate (R08219, EC 2.9.1.1). Catalysed by L-seryl-tRNA(Ser) seleniumtransferase: selA (dnm_079330).
Glutaminyl-tRNA <=> L-Glutamine. ATP + L-Glutamine + tRNA(Gln) <=> AMP + Diphosphate + Glutaminyl-tRNA (R03652, EC 6.1.1.18). Catalysed by glutaminyl-tRNA synthetase: glnS (dnm_066420).
Glutaminyl-tRNA <=> L-Glutamyl-tRNA(Gln). Glutaminyl-tRNA + L-Glutamate + Orthophosphate + ADP <=> L-Glutamyl-tRNA(Gln) + L-Glutamine + ATP + H2O (R03905, EC 6.3.5.7). Catalysed by aspartyl-tRNA(Asn)/glutamyl-tRNA(Gln) amidotransferase subunit A: gatA (dnm_058800); aspartyl-tRNA(Asn)/glutamyl-tRNA(Gln) amidotransferase subunit B: gatB (dnm_066030); aspartyl-tRNA(Asn)/glutamyl-tRNA(Gln) amidotransferase subunit C: gatC (dnm_058790).
3'-CMP <=> Cytidine. 3'-CMP + H2O <=> Cytidine + Orthophosphate (R02370, EC 3.1.3.6). Catalysed by 5'/3'-nucleotidase: surE.
2-Hydroxyglutarate <=> 2-Hydroxyglutaryl-CoA. Acetyl-CoA + 2-Hydroxyglutarate <=> Acetate + 2-Hydroxyglutaryl-CoA (R04000, EC 2.8.3.12). Catalysed by glutaconate CoA-transferase, subunit A: dnm_076260; glutaconate CoA-transferase, subunit B: dnm_076270.
2-Methylbut-2-enoyl-CoA <=> (S)-2-Methylbutanoyl-CoA. (S)-2-Methylbutanoyl-CoA + Acceptor <=> 2-Methylbut-2-enoyl-CoA + Reduced acceptor (R03172, EC 1.3.8.1, 1.3.8.5). Catalysed by butyryl-CoA dehydrogenase: bcd, dnm_076040; short-chain 2-methylacyl-CoA dehydrogenase: acdA3.
L-Selenocystathionine <=> Selenohomocysteine. L-Selenocystathionine + H2O <=> Selenohomocysteine + Ammonia + Pyruvate (R04941, EC 4.4.1.13). Catalysed by cysteine-S-conjugate beta-lyase: dnm_012350.
L-Selenomethionine <=> Methaneselenol. L-Selenomethionine + H2O <=> Methaneselenol + Ammonia + 2-Oxobutanoate (R04770, EC 4.4.1.11). Catalysed by methionine-gamma-lyase: dnm_044840.
L-Selenomethionine <=> Selenomethionyl-tRNA(Met). ATP + L-Selenomethionine + tRNA(Met) <=> AMP + Diphosphate + Selenomethionyl-tRNA(Met) (R04773, EC 6.1.1.10). Catalysed by methionyl-tRNA synthetase: metG (dnm_063120).
Guanosine 3'-phosphate <=> Guanosine. Guanosine 3'-phosphate + H2O <=> Guanosine + Orthophosphate (R02148, EC 3.1.3.6). Catalysed by 5'/3'-nucleotidase: surE.
trans-3-Chloroallyl aldehyde <=> trans-3-Chloro-2-propene-1-ol. trans-3-Chloro-2-propene-1-ol + NAD+ <=> trans-3-Chloroallyl aldehyde + NADH + H+ (R05233, EC 1.1.1.1). Catalysed by alcohol dehydrogenase: dnm_090160.
cis-3-Chloroallyl aldehyde <=> cis-3-Chloro-2-propene-1-ol. cis-3-Chloro-2-propene-1-ol + NAD+ <=> cis-3-Chloroallyl aldehyde + NADH + H+ (R05234, EC 1.1.1.1). Catalysed by alcohol dehydrogenase: dnm_090160.
Cobalt-precorrin 3 <=> Cobalt-precorrin 4. Cobalt-precorrin 3 + S-Adenosyl-L-methionine <=> Cobalt-precorrin 4 + S-Adenosyl-L-homocysteine (R05809, EC 2.1.1.131). Catalysed by precorrin-3B C17-methyltransferase / cobalt-factor III methyltransferase: cobJ; precorrin-2 C20-methyltransferase / precorrin-3B C17-methyltransferase: dnm_086630.
(S)-2-Aminobutanoate <=> 2-Oxobutanoate. (S)-2-Aminobutanoate + 2-Oxoglutarate <=> 2-Oxobutanoate + L-Glutamate (R10991, EC 2.6.1.42). Catalysed by branched-chain amino acid aminotransferase: dnm_064100, ilvE.
H. pylori KDO2-lipid IVA <=> Stearoyl-KDO2-lipid IVA. Octadecanoyl-[acyl-carrier protein] + H. pylori KDO2-lipid IVA <=> Stearoyl-KDO2-lipid IVA + Acyl-carrier protein (R12193, EC 2.3.1.-). Catalysed by Kdo2-lipid IVA lauroyltransferase/acyltransferase: dnm_003470.
Acyl-[acyl-carrier protein] + Malonyl-[acyl-carrier protein] <=> 3-Oxoacyl-[acyl-carrier protein] + CO2 + Acyl-carrier protein (R02768, EC 2.3.1.179, 2.3.1.41). Catalysed by 3-oxoacyl-[acyl-carrier-protein] synthase I: dnm_018320; 3-oxoacyl-[acyl-carrier-protein] synthase II: fabF.

Other genes on the map:
atpB1 (dnm_000730): ATP synthase, subunit alpha (ATP synthase F0 sector subunit a) [K02108]
atpB2 (dnm_080660): ATP synthase, subunit alpha (ATP synthase F0 sector subunit a) [K02108]
atpF1 (dnm_080690): ATP synthase, subunit beta (ATP synthase F0 sector subunit b) [K02109]
atpF2 (dnm_080700): ATP synthase, subunit beta (ATP synthase F0 sector subunit b) [K02109]
atpF3 (dnm_093060): ATP synthase, subunit beta (ATP synthase F0 sector subunit b) [K02109]
atpF4 (dnm_093070): ATP synthase, subunit beta (ATP synthase F0 sector subunit b) [K02109]
atpE1 (dnm_000720): ATP synthase, subunit gamma (ATP synthase F0 sector subunit c) [K02110]
atpE2 (dnm_080670): ATP synthase, subunit gamma (ATP synthase F0 sector subunit c) [K02110]
atpE3 (dnm_080680): ATP synthase, subunit gamma (ATP synthase F0 sector subunit c) [K02110]
atpA (dnm_093040): ATP synthase, subunit alpha (ATP synthase F1 sector subunit alpha) [K02111; EC 7.1.2.2, 7.2.2.1]
atpD (dnm_093020): ATP synthase, subunit beta (ATP synthase F1 sector subunit beta) [K02112; EC 7.1.2.2, 7.2.2.1]
atpH (dnm_093050): ATP synthase, subunit delta (ATP synthase F1 sector subunit delta) [K02113]
atpC (dnm_093010): ATP synthase, subunit epsilon (ATP synthase F1 sector subunit epsilon) [K02114]
atpG (dnm_093030): ATP synthase, subunit gamma (ATP synthase F1 sector subunit gamma) [K02115]
dnm_055040: Lipopolysaccharide heptosyltransferase II [K02841; EC 2.4.99.23]
dnm_055050: Lipopolysaccharide heptosyltransferase II [K02843; EC 2.4.99.24]
dnm_003450: Glycosyltransferase, family I [K02844; EC 2.4.1.-]
dnm_000480: Putative Peptidoglycan D,D-transpeptidase FtsI [K03587; EC 3.4.16.4]
dnm_063190: Transpeptidase domain-containing protein [K05364]
mrcB (dnm_075160): Penicillin-binding 1B protein [K05365; EC 2.4.99.28, 3.4.16.4]
pbpA1 (dnm_047010): Penicillin-binding protein 1A [K05366; EC 2.4.99.28, 3.4.16.4]
pbpA2 (dnm_089020): Penicillin-binding protein 1A [K05366; EC 2.4.99.28, 3.4.16.4]
pbpC (dnm_091360): Penicillin-binding protein [K05367; EC 2.4.99.28]
mrdA (dnm_093120): Penicillin-binding protein 2 [K05515; EC 3.4.16.4]
dnm_006270: Peptidase, S13 family [K07259; EC 3.4.16.4, 3.4.21.-]
dnm_017420: Double cache domain-containing protein [K08738]
dnm_018720: Double Cache domain-containing protein [K08738]
dnm_081730: Single Cache domain-containing protein [K08738]
dnm_093160: Beta-lactamase [K21469; EC 3.4.16.4]
hbsB (dnm_089690): Hydroxybenzylsuccinate synthase activating enzyme [K29040; EC 4.1.99.11]
hbsC (dnm_089710): Hydroxybenzylsuccinate synthase, gamma subunit [K29041; EC 4.1.99.11]

Modules complete in this genome:
Lysine biosynthesis, DAP aminotransferase pathway, aspartate => lysine (M00527)
Valine/isoleucine biosynthesis, pyruvate => valine / 2-oxobutanoate => isoleucine (M00019)
Serine biosynthesis, glycerate-3P => serine (M00020)
Cysteine biosynthesis, serine => cysteine (M00021)
Shikimate pathway, phosphoenolpyruvate + erythrose-4P => chorismate (M00022)
Tryptophan biosynthesis, chorismate => tryptophan (M00023)
C10-C20 isoprenoid biosynthesis, bacteria (M00364)
Ornithine biosynthesis, glutamate => ornithine (M00028)
Adenine ribonucleotide biosynthesis, IMP => ADP,ATP (M00049)
Guanine ribonucleotide biosynthesis, IMP => GDP,GTP (M00050)
Pyrimidine ribonucleotide biosynthesis, UMP => UDP/UTP,CDP/CTP (M00052)
beta-Oxidation, acyl-CoA synthesis (M00086)
CMP-KDO biosynthesis, ribulose-5P => CMP-KDO (M00063)
C1-unit interconversion, prokaryotes (M00140)
Histidine degradation, histidine => N-formiminoglutamate => glutamate (M00045)
Citrate cycle, first carbon oxidation, oxaloacetate => 2-oxoglutarate (M00010)
Citrate cycle, second carbon oxidation, 2-oxoglutarate => oxaloacetate (M00011)
Glycolysis, core module involving three-carbon compounds (M00002)
PRPP biosynthesis, ribose-5P => PRPP (M00005)
Toluene degradation, anaerobic, toluene => benzoyl-CoA (M00418)
NAD biosynthesis, aspartate => quinolinate => NAD (M00115)
Reductive acetyl-CoA pathway (Wood-Ljungdahl pathway) (M00377)
Pentose phosphate pathway, non-oxidative phase, fructose-6P => ribose-5P (M00007)
Citrate cycle (TCA cycle, Krebs cycle) (M00009)
Proline biosynthesis, glutamate => proline (M00015)
Threonine biosynthesis, aspartate => homoserine => threonine (M00018)
Glycine cleavage system (M00621)
Isoleucine biosynthesis, threonine => 2-oxobutanoate => isoleucine (M00570)
F-type ATPase, prokaryotes and chloroplasts (M00157)
Leucine biosynthesis, 2-oxoisovalerate => 2-oxoisocaproate (M00432)
Dissimilatory sulfate reduction, sulfate => H2S (M00596)
CAM (Crassulacean acid metabolism), dark (M00168)
Pyruvate oxidation, pyruvate => acetyl-CoA (M00307)
Phosphatidylethanolamine (PE) biosynthesis, PA => PS => PE (M00093)
Arginine biosynthesis, ornithine => arginine (M00844)
Heme biosynthesis, archaea, siroheme => heme (M00847)
dTDP-L-Rha biosynthesis, Glc-1P => dTDP-L-Rha (M00793)
Lipoic acid biosynthesis, plants and bacteria, octanoyl-ACP => dihydrolipoyl-E2/H (M00881)
UDP-L-FucNAc biosynthesis, UDP-GlcNAc => UDP-L-FucNAc (M00923)
Proline degradation, proline => glutamate (M00970)
UDP-GlcNAc biosynthesis, prokaryotes, Fru-6P => UDP-GlcNAc (M00909)
Pyridoxal phosphate biosynthesis, R5P + glyceraldehyde-3P + glutamine => pyridoxal-P (M00916)
Thiamine biosynthesis, archaea, AIR (+ NAD+) => TMP/TPP (M00896)
Thiamine salvage pathway, HMP/HET => TMP (M00899)
UDP-MurNAc biosynthesis, Fru-6P => UDP-MurNAc (M00995)
GDP-L-Fuc biosynthesis, GDP-Man => GDP-L-Fuc (M01016)
PreQ1 biosynthesis, GTP => 7-Aminomethyl-7-deazaguanine (M00988)
UDP-GlcA/GalA biosynthesis, UDP-Glc => UDP-GlcA => UDP-GalA (M00999)

Related pathways:
Glycolysis / Gluconeogenesis; Citrate cycle (TCA cycle); Pentose phosphate pathway; Pentose and glucuronate interconversions; Fructose and mannose metabolism; Galactose metabolism; Ascorbate and aldarate metabolism; Fatty acid biosynthesis; Fatty acid degradation; Ubiquinone and other terpenoid-quinone biosynthesis; Oxidative phosphorylation; Arginine biosynthesis; Purine metabolism; Pyrimidine metabolism; Alanine, aspartate and glutamate metabolism; Glycine, serine and threonine metabolism; Monobactam biosynthesis; Cysteine and methionine metabolism; Valine, leucine and isoleucine degradation; Valine, leucine and isoleucine biosynthesis; Lysine biosynthesis; Lysine degradation; Arginine and proline metabolism; Carbapenem biosynthesis; Prodigiosin biosynthesis; Histidine metabolism; Tyrosine metabolism; Phenylalanine metabolism; Benzoate degradation; Tryptophan metabolism; Phenylalanine, tyrosine and tryptophan biosynthesis; Novobiocin biosynthesis; Phenazine biosynthesis; beta-Alanine metabolism; Taurine and hypotaurine metabolism; Selenocompound metabolism; Cyanoamino acid metabolism; D-Amino acid metabolism; Glutathione metabolism; Starch and sucrose metabolism; Amino sugar and nucleotide sugar metabolism; Streptomycin biosynthesis; Polyketide sugar unit biosynthesis; Acarbose and validamycin biosynthesis; Lipopolysaccharide biosynthesis; O-Antigen nucleotide sugar biosynthesis; O-Antigen repeat unit biosynthesis; Exopolysaccharide biosynthesis; Peptidoglycan biosynthesis; Teichoic acid biosynthesis; Glycerolipid metabolism; Inositol phosphate metabolism; Glycerophospholipid metabolism; alpha-Linolenic acid metabolism; Pyruvate metabolism; Toluene degradation; Chloroalkane and chloroalkene degradation; Naphthalene degradation; Aminobenzoate degradation; Glyoxylate and dicarboxylate metabolism; Nitrotoluene degradation; Propanoate metabolism; Butanoate metabolism; C5-Branched dibasic acid metabolism; One carbon pool by folate; Methane metabolism; Carbon fixation by Calvin cycle; Other carbon fixation pathways; Thiamine metabolism; Riboflavin metabolism; Vitamin B6 metabolism; Nicotinate and nicotinamide metabolism; Pantothenate and CoA biosynthesis; Biotin metabolism; Lipoic acid metabolism; Folate biosynthesis; Porphyrin metabolism; Terpenoid backbone biosynthesis; Pinene, camphor and geraniol degradation; Nitrogen metabolism; Sulfur metabolism; Biosynthesis of various plant secondary metabolites; Biosynthesis of vancomycin group antibiotics
